One subsystem of ecoli_ed1a (areias03/areias03.github.io), a genome-scale metabolic model of an organism or community that the file does not name: 4 reactions and 9 genes.
The model file names no subsystems; reactions are grouped by the subsystem or pathway that their identifiers have in BiGG, VMH, KEGG or MetaCyc, so a group may be only a fragment of its pathway.

reaction | equation | compartment | EC | gene rule | PMID
L Alaninylglutamate  LalaLglu  transport via ABC system  periplasm | L-alanine-L-glutamate [periplasm] + ATP [cytosol] + H2O [cytosol] => L-alanine-L-glutamate [cytosol] + ADP [cytosol] + H+ [cytosol] + Phosphate [cytosol] | several | - | (WP_000117651.1 and WP_000132445.1 and WP_000573407.1 and WP_001146163.1) or (WP_000117651.1 and WP_000132445.1 and WP_000573407.1 and WP_001146163.1 and WP_001250202.1) | -
Phenylacetaldehyde transport via ABC system  periplasm | ATP [cytosol] + H2O [cytosol] + Phenylacetaldehyde [periplasm] => ADP [cytosol] + H+ [cytosol] + Phenylacetaldehyde [cytosol] + Phosphate [cytosol] | several | - | WP_001235631.1 | -
Phenyl ethylamine transport via ABC system  periplasm | ATP [cytosol] + H2O [cytosol] + Phenethylamine [periplasm] => ADP [cytosol] + H+ [cytosol] + Phenethylamine [cytosol] + Phosphate [cytosol] | several | - | WP_001235631.1 | -
Siroheme transport via ABC system  periplasm to cytosol | ATP [cytosol] + H2O [cytosol] + Siroheme [periplasm] => ADP [cytosol] + H+ [cytosol] + Phosphate [cytosol] + Siroheme [cytosol] | several | - | WP_000622316.1 and WP_000910406.1 and WP_024185530.1 | -

Genes: WP_000117651.1, WP_000132445.1, WP_000573407.1, WP_001146163.1, WP_001250202.1, WP_001235631.1, WP_000622316.1, WP_000910406.1, WP_024185530.1

Subsystem: Transport, ABC system